Amino Acid Metabolism in an organism or community that the file does not name
Subsystem of SA_300T_an (abzuniga22/gem3), a genome-scale metabolic model of an organism or community that the file does not name. It holds 38 reactions and 22 genes.
The model file names no subsystems; reactions are grouped by the subsystem or pathway that their identifiers have in BiGG, VMH, KEGG or MetaCyc, so a group may be only a fragment of its pathway.

- Thiosulfate + O-Acetyl-L-serine + Reduced thioredoxin <-> Acetate + Sulfite + L-Cysteine + Oxidized thioredoxin in the cytosol. O3-Acetyl-L-serine acetate-lyase (adding hydrogen sulfide), encoded by USA300HOU_0507.
- H2O + Gly-Cys <-> Glycine + L-Cysteine in the cytosol. Gly-Cys aminopeptidase, encoded by USA300HOU_1884 or USA300HOU_1531 or SA451516_940.
- H2O + gly-asn-L <-> Glycine + L-Asparagine in the cytosol. aminopeptidase, encoded by USA300HOU_1884 or USA300HOU_1531 or SA451516_940.
- H2O + Gly-Gln <-> L-Glutamine + Glycine in the cytosol. aminopeptidase, encoded by USA300HOU_1884 or USA300HOU_1531 or SA451516_940.
- L-Glutamine + D-Ribulose 5-phosphate + Glyceraldehyde 3-phosphate -> 2 H+ + 3 H2O + L-Glutamate + Phosphate + Pyridoxal 5'-phosphate in the cytosol. Pyridoxal-5-phosphate synthase, encoded by USA300HOU_0512 or USA300HOU_0511.
- H2O + Nicotinamide adenine dinucleotide + L-Glutamate 5-semialdehyde <-> 2 H+ + L-Glutamate + Nicotinamide adenine dinucleotide - reduced in the cytosol. puta3 (EC 1.2.1.88, 1.5.1.12), encoded by USA300HOU_2549.
- L-Glutamate + N2-Acetyl-L-ornithine <-> Ornithine + N-Acetyl-L-glutamate in the cytosol. ornithine transacetylase (EC 2.3.1.35), encoded by USA300HOU_0196.
- H2O + ala-L-glu-L <-> L-Glutamate + L-Alanine in the cytosol. aminopeptidase, encoded by USA300HOU_1884 or USA300HOU_1531 or SA451516_940.
- H2O + Nicotinamide adenine dinucleotide + L-Alanine -> H+ + Ammonium + Nicotinamide adenine dinucleotide - reduced + Pyruvate in the cytosol. L-alanine dehydrogenase (EC 1.4.1.1), encoded by USA300HOU_1376 or USA300HOU_1696.
- Thiamine diphosphate + (S)-2-Acetolactate <-> Pyruvate + hydroxyethyl thiamin diphosphate in the cytosol. acetolactate synthase (EC 2.2.1.6), encoded by (USA300HOU_2049 and USA300HOU_2050) or USA300HOU_2202.
- H2O + ala-L-Thr-L <-> L-Threonine + L-Alanine in the cytosol. aminopeptidase, encoded by USA300HOU_1884 or USA300HOU_1531 or SA451516_940.
- H2O + L-alanylglycine <-> Glycine + L-Alanine in the cytosol. aminopeptidase, encoded by USA300HOU_1884 or USA300HOU_1531 or SA451516_940.
- H2O + Ala-Leu <-> L-Alanine + L-Leucine in the cytosol. aminopeptidase, encoded by USA300HOU_1884 or USA300HOU_1531 or SA451516_940.
- H2O + Ala-His <-> L-Histidine + L-Alanine in the cytosol. aminopeptidase, encoded by USA300HOU_1884 or USA300HOU_1531 or SA451516_940.
- H2O + Ala-Gln <-> L-Glutamine + L-Alanine in the cytosol. aminopeptidase, encoded by USA300HOU_1884 or USA300HOU_1531 or SA451516_940.
- H2O + ala-L-asp-L <-> L-Alanine + L-Aspartate in the cytosol. aminopeptidase, encoded by USA300HOU_1884 or USA300HOU_1531 or SA451516_940.
- H+ + H2O + met-L-ala-L <-> L-Alanine + L-Methionine in the cytosol. aminopeptidase, encoded by USA300HOU_1884 or USA300HOU_1531 or SA451516_940.
- H2O + Gly-Met <-> Glycine + L-Methionine in the cytosol. aminopeptidase, encoded by USA300HOU_1884 or USA300HOU_1531 or SA451516_940.
- H2O + gly-glu-L <-> L-Glutamate + Glycine in the cytosol. aminopeptidase, encoded by USA300HOU_1884 or USA300HOU_1531 or SA451516_940.
- H2O + gly-asp-L <-> Glycine + L-Aspartate in the cytosol. aminopeptidase, encoded by USA300HOU_1884 or USA300HOU_1531 or SA451516_940.
- Oxaloacetate + L-Arogenate <-> Prephenate + L-Aspartate in the cytosol. L-Aspartate 2-oxoglutarate aminotransferase, encoded by USA300HOU_0747.
- H2O + L-Glutamine + ATP + L-Aspartate -> H+ + L-Glutamate + Diphosphate + AMP + L-Asparagine in the cytosol. asparagine synthase (glutamine-hydrolysing) (EC 6.3.5.4), encoded by USA300HOU_1015.
- H2O + Gly-Tyr <-> Glycine + L-Tyrosine in the cytosol. Gly-Try aminopeptidase, encoded by USA300HOU_1884 or USA300HOU_1531 or SA451516_940.
- H2O + Gly-Phe <-> Glycine + L-Phenylalanine in the cytosol. Gly-Phe aminopeptidase, encoded by USA300HOU_1884 or USA300HOU_1531 or SA451516_940.
- H2O + Gly-Leu <-> Glycine + L-Leucine in the cytosol. Gly-Leu aminopeptidase, encoded by USA300HOU_1884 or USA300HOU_1531 or SA451516_940.
- Nicotinamide adenine dinucleotide phosphate + (R)-2,3-Dihydroxy-3-methylbutanoate -> H+ + Nicotinamide adenine dinucleotide phosphate - reduced + 2-Oxo-3-hydroxyisovalerate in the cytosol. (R)-2,3-Dihydroxy-3-methylbutanoate:NADP+ oxidoreductase, encoded by USA300HOU_2051.
- Nicotinamide adenine dinucleotide + L-Histidinol -> H+ + Nicotinamide adenine dinucleotide - reduced + L-Histidinal in the cytosol. L-Histidinol NAD oxidoreductase, encoded by USA300HOU_2679.
- H2O + Nicotinamide adenine dinucleotide + L-Histidinal -> 2 H+ + L-Histidine + Nicotinamide adenine dinucleotide - reduced in the cytosol. L-Histidinal NAD oxidoreductase, encoded by USA300HOU_2679.
- H+ + S-Adenosyl-L-homocysteine + 5-Methyltetrahydropteroyltri-L-glutamate <-> S-Adenosyl-L-methionine + Tetrahydropteroyltri-L-glutamate in the cytosol. 5-methyltetrahydropteroyltriglutamate methyltransferase, encoded by USA300HOU_0377.
- (S)-2-Acetolactate -> 2-Oxo-3-hydroxyisovalerate in the cytosol. 2-Acetolactate methylmutase, encoded by USA300HOU_2051.
- H2O + gly-pro-L -> H+ + L-Proline + Glycine in the cytosol. aminopeptidase, encoded by USA300HOU_1884 or USA300HOU_1531 or SA451516_940.
- 5-Methylthio-5-deoxy-D-ribulose 1-phosphate -> H2O + 2,3-diketo-5-methylthio-1-phosphopentane in the cytosol. 5-Methylthio-5-deoxy-D-ribulose 1-phosphate dehydratase (EC 4.2.1.109), no gene assigned.
- 3 H2O + 2,3-diketo-5-methylthio-1-phosphopentane -> 6 H+ + Phosphate + Formate + 2-keto-4-methylthiobutyrate in the cytosol. 2,3-diketo-5-methylthio-1-phosphopentane degradation reaction, no gene assigned.
- ATP + 5-Methylthio-D-ribose -> H+ + ADP + 5-Methylthio-5-deoxy-D-ribose 1-phosphate in the cytosol. 5-methylthioribose kinase (EC 2.7.1.100), no gene assigned.
- H2O + ATP + Sulfate + GTP -> Phosphate + Diphosphate + GDP + Adenosine 5'-phosphosulfate in the cytosol. Sulfate adenyltransferase (EC 2.7.7.4), encoded by USA300HOU_0541.
- ATP + Adenosine 5'-phosphosulfate -> H+ + ADP + 3'-Phosphoadenylyl sulfate in the cytosol. adenylyl-sulfate kinase (EC 2.7.1.25), encoded by USA300HOU_2663.
- Reduced thioredoxin + 3'-Phosphoadenylyl sulfate -> 2 H+ + Sulfite + Oxidized thioredoxin + Adenosine 3',5'-bisphosphate in the cytosol. phosphoadenylyl-sulfate reductase (thioredoxin) (EC 1.8.4.8), no gene assigned.
- H2O + N-Succinyl-LL-2,6-diaminoheptanedioate -> LL-2,6-Diaminoheptanedioate + Succinate in the cytosol. succinyl-diaminopimelate desuccinylase (EC 3.5.1.18), encoded by USA300HOU_1742 or USA300HOU_2014.